Transport [c, vm] in Saccharomyces cerevisiae S288C
Subsystem of Model Exported from COBRA Toolbox (hongzhonglu/yeast_GEM_multi_omics_analysis), a genome-scale metabolic model of Saccharomyces cerevisiae S288C. It holds 14 reactions and 1 gene.

- H2O (s_0803) ⇌ H2O (s_2976) in the cytoplasm. H2O transport, cytoplasm-vacuolar membrane, no gene assigned.
- phosphate (s_1322) ⇌ phosphate (s_2977) in the cytoplasm. phosphate transport, cytoplasm-vacuolar membrane, encoded by PHO91.
- H+ (s_0794) ⇌ H+ (s_3164) in the cytoplasm. H+ transport, cytoplasm-vacuolar membrane, no gene assigned.
- ATP (s_0434) ⇌ ATP (s_3341) in the cytoplasm. ATP transport, cytoplasm-vacuolar membrane, no gene assigned.
- ADP (s_0394) ⇌ ADP (s_3342) in the cytoplasm. ADP transport, cytoplasm-vacuolar membrane, no gene assigned.
- CO2 (s_0456) ⇌ CO2 (s_3165) in the cytoplasm. carbon dioxide transport, cytoplasm-vacuolar membrane, no gene assigned.
- 1-phosphatidyl-1D-myo-inositol 3,5-bisphosphate (1-16:0, 2-16:1) (s_3416) ⇌ 1-phosphatidyl-1D-myo-inositol 3,5-bisphosphate (1-16:0, 2-16:1) (s_3600) in the cytoplasm. 1-phosphatidyl-1D-myo-inositol 3,5-bisphosphate (1-16:0, 2-16:1) transport, vacuolar membrane-cytoplasm, no gene assigned.
- 1-phosphatidyl-1D-myo-inositol 3,5-bisphosphate (1-16:1, 2-16:1) (s_3417) ⇌ 1-phosphatidyl-1D-myo-inositol 3,5-bisphosphate (1-16:1, 2-16:1) (s_3601) in the cytoplasm. 1-phosphatidyl-1D-myo-inositol 3,5-bisphosphate (1-16:1, 2-16:1) transport, vacuolar membrane-cytoplasm, no gene assigned.
- 1-phosphatidyl-1D-myo-inositol 3,5-bisphosphate (1-18:0, 2-16:1) (s_3418) ⇌ 1-phosphatidyl-1D-myo-inositol 3,5-bisphosphate (1-18:0, 2-16:1) (s_3602) in the cytoplasm. 1-phosphatidyl-1D-myo-inositol 3,5-bisphosphate (1-18:0, 2-16:1) transport, vacuolar membrane-cytoplasm, no gene assigned.
- 1-phosphatidyl-1D-myo-inositol 3,5-bisphosphate (1-18:1, 2-16:1) (s_3419) ⇌ 1-phosphatidyl-1D-myo-inositol 3,5-bisphosphate (1-18:1, 2-16:1) (s_3603) in the cytoplasm. 1-phosphatidyl-1D-myo-inositol 3,5-bisphosphate (1-18:1, 2-16:1) transport, vacuolar membrane-cytoplasm, no gene assigned.
- 1-phosphatidyl-1D-myo-inositol 3,5-bisphosphate (1-16:0, 2-18:1) (s_3420) ⇌ 1-phosphatidyl-1D-myo-inositol 3,5-bisphosphate (1-16:0, 2-18:1) (s_3604) in the cytoplasm. 1-phosphatidyl-1D-myo-inositol 3,5-bisphosphate (1-16:0, 2-18:1) transport, vacuolar membrane-cytoplasm, no gene assigned.
- 1-phosphatidyl-1D-myo-inositol 3,5-bisphosphate (1-16:1, 2-18:1) (s_3421) ⇌ 1-phosphatidyl-1D-myo-inositol 3,5-bisphosphate (1-16:1, 2-18:1) (s_3605) in the cytoplasm. 1-phosphatidyl-1D-myo-inositol 3,5-bisphosphate (1-16:1, 2-18:1) transport, vacuolar membrane-cytoplasm, no gene assigned.
- 1-phosphatidyl-1D-myo-inositol 3,5-bisphosphate (1-18:0, 2-18:1) (s_3422) ⇌ 1-phosphatidyl-1D-myo-inositol 3,5-bisphosphate (1-18:0, 2-18:1) (s_3606) in the cytoplasm. 1-phosphatidyl-1D-myo-inositol 3,5-bisphosphate (1-18:0, 2-18:1) transport, vacuolar membrane-cytoplasm, no gene assigned.
- 1-phosphatidyl-1D-myo-inositol 3,5-bisphosphate (1-18:1, 2-18:1) (s_3423) ⇌ 1-phosphatidyl-1D-myo-inositol 3,5-bisphosphate (1-18:1, 2-18:1) (s_3607) in the cytoplasm. 1-phosphatidyl-1D-myo-inositol 3,5-bisphosphate (1-18:1, 2-18:1) transport, vacuolar membrane-cytoplasm, no gene assigned.